Phenylalanine metabolism in Gardnerella vaginalis 315-A
Subsystem of 879307.3 (emmamglass/bacterialvaginosis_interactions), a genome-scale metabolic model of Gardnerella vaginalis 315-A. It holds 6 reactions and 10 genes.
The model file names no subsystems; reactions are grouped by the subsystem or pathway that their identifiers have in BiGG, VMH, KEGG or MetaCyc, so a group may be only a fragment of its pathway.
Gene identifiers with a prefix, such as gvg:HMPREF0421_21285, appear to be sequence matches in KEGG and can belong to other species.

1. Acetaldehyde Dehydrogenase (Acetylating), EC 1.2.1.10
   Acetaldehyde + NAD + CoA ⇌ NADH + Acetyl-CoA + H+  (cytosol)
   Genes: gvg:HMPREF0421_21285

2. Phenylpyruvate keto-enol-isomerase, EC 5.3.2.1
   Phenylpyruvate ⇌ enol-Phenylpyruvate  (cytosol)
   Genes: nop:Nos7524_1812

3. 2-phenylacetamide amidohydrolase, EC 3.5.1.4
   2-Phenylacetamide + H2O + H+ ⇌ NH3 + PACT  (cytosol)
   Genes: vei:Veis_0353 or lagg:B0E33_10030

4. Phenylacetate-Coa Ligase, EC 6.2.1.30
   PACT + ATP + CoA → Phenylacetyl-CoA + PPi + AMP + 2 H+  (cytosol)
   Genes: dalk:DSCA_28400 or dwd:DSCW_47150 or dov:DSCO28_35770

5. Phenylalanine Transaminase, EC 2.6.1.1, 2.6.1.5, 2.6.1.57
   L-Glutamate + Phenylpyruvate ⇌ 2-Oxoglutarate + L-Phenylalanine  (cytosol)
   Genes: gvh:HMPREF9231_1230 or gvg:HMPREF0421_21299

6. N-Benzoylglycine amidohydrolase, EC 3.5.1.32
   Hippurate + H2O ⇌ Glycine + Benzoate  (cytosol)
   Genes: spe:Spro_3206